HOT1A3_2OrMore_gapfill_model_SEED_model (wosnat/HOT1A3-model): Valine, leucine and isoleucine degradation
Organism: an organism or community that the file does not name
23 reactions and 20 genes.
The model file names no subsystems; reactions are grouped by the subsystem or pathway that their identifiers have in BiGG, VMH, KEGG or MetaCyc, so a group may be only a fragment of its pathway.

1. 3-Hydroxyisopentyl-CoA hydro-lyase, EC 4.2.1.17
   3-Hydroxyisovaleryl-CoA <-> H2O + H+ + Dimethylacryloyl-CoA  (cytosol_0)
   Genes: ACZ81_RS06160 or ACZ81_RS14040 or ACZ81_RS02650

2. 3-Methylbutanoyl-CoA:(acceptor) 2,3-oxidoreductase, EC 1.3.8.4, 1.3.99.10, 1.3.99.3
   FADH2 + Dimethylacryloyl-CoA -> FAD + H+ + Isovaleryl-CoA  (cytosol_0)
   Genes: ACZ81_RS08270 or ACZ81_RS11295 or ACZ81_RS00445

3. 3 methylbutanoyl CoA enzyme N6 dihydrolipoyllysine S 3 methylbutanoyltransferase, EC 2.3.1.168
   Dihydrolipoamide + Isovaleryl-CoA <-> CoA + S-(3-Methylbutanoyl)-dihydrolipoamide-E  (cytosol_0)
   Genes: ACZ81_RS10155

4. rxn07433, EC 1.2.4.4
   Lipoamide + 3-Methyl-1-hydroxybutyl-TPP <-> TPP + S-(3-Methylbutanoyl)-dihydrolipoamide-E  (cytosol_0)
   Genes: ACZ81_RS10150 or ACZ81_RS10145

5. rxn07431, EC 1.2.4.4
   Lipoamide + 2-Methyl-1-hydroxypropyl-TPP <-> TPP + S-(2-Methylpropionyl)-dihydrolipoamide  (cytosol_0)
   Genes: ACZ81_RS10145 or ACZ81_RS10150

6. rxn07434, EC 1.2.4.4
   TPP + H+ + 3MOP -> CO2 + 2-Methyl-1-hydroxybutyl-TPP  (cytosol_0)
   Genes: ACZ81_RS10150 or ACZ81_RS10145

7. rxn07435, EC 1.2.4.4
   Lipoamide + 2-Methyl-1-hydroxybutyl-TPP <-> TPP + S-(2-Methylbutanoyl)-dihydrolipoamide-E  (cytosol_0)
   Genes: ACZ81_RS10145 or ACZ81_RS10150

8. rxn07430, EC 1.2.4.4
   TPP + H+ + 3-Methyl-2-oxobutanoate -> CO2 + 2-Methyl-1-hydroxypropyl-TPP  (cytosol_0)
   Genes: ACZ81_RS10145 or ACZ81_RS10150

9. rxn07432, EC 1.2.4.4
   TPP + H+ + 4MOP -> CO2 + 3-Methyl-1-hydroxybutyl-TPP  (cytosol_0)
   Genes: ACZ81_RS10150 or ACZ81_RS10145

10. S 2 methylbutanoyl CoA enzyme N6 dihydrolipoyllysine S 2 methylbutanoyltransferase, EC 2.3.1.168
   Dihydrolipoamide + 2-Methylbutyryl-CoA <-> CoA + S-(2-Methylbutanoyl)-dihydrolipoamide-E  (cytosol_0)
   Genes: ACZ81_RS10155

11. 2 methylpropanoyl CoA enzyme N6 dihydrolipoyllysine S 2 methylpropanoyltransferase, EC 2.3.1.168
   Dihydrolipoamide + Isobutyryl-CoA <-> CoA + S-(2-Methylpropionyl)-dihydrolipoamide  (cytosol_0)
   Genes: ACZ81_RS10155

12. 3-Methylcrotonoyl-CoA:carbon-dioxide ligase (ADP-forming), EC 6.4.1.4
   ATP + H2CO3 + Dimethylacryloyl-CoA -> ADP + Phosphate + H+ + 3-Methylglutaconyl-CoA  (cytosol_0)
   Genes: ACZ81_RS08265 or ACZ81_RS08255

13. S 3 Hydroxy 3 methylglutaryl CoA hydro lyase trans 3 methylglutaconyl CoA forming, EC 4.2.1.18
   HMG-CoA <-> H2O + 3-Methylglutaconyl-CoA  (cytosol_0)
   Genes: ACZ81_RS08260

14. (2S,3S)-3-hydroxy-2-methylbutanoyl-CoA:NAD+ oxidoreductase, EC 1.1.1.178, 1.1.1.35
   NAD + 2-methyl-3-hydroxy-butyryl-CoA <-> NADH + H+ + 2-Methylacetoacetyl-CoA  (cytosol_0)
   Genes: ACZ81_RS02650 or ACZ81_RS06160 or ACZ81_RS09365

15. acetyl CoA propanoyl CoA 2 C acetyltransferase, EC 2.3.1.16, 2.3.1.9
   Acetyl-CoA + Propionyl-CoA <-> CoA + 2-Methylacetoacetyl-CoA  (cytosol_0)
   Genes: ACZ81_RS08655 or ACZ81_RS02645 or ACZ81_RS08280 or ACZ81_RS06155

16. L-Isoleucine:2-oxoglutarate aminotransferase, EC 2.6.1.42
   2-Oxoglutarate + L-Isoleucine <-> L-Glutamate + 3MOP  (cytosol_0)
   Genes: ACZ81_RS01625

17. L-Valine:2-oxoglutarate aminotransferase, EC 2.6.1.42, 2.6.1.6
   2-Oxoglutarate + L-Valine <-> L-Glutamate + 3-Methyl-2-oxobutanoate  (cytosol_0)
   Genes: ACZ81_RS01625

18. L-Leucine:2-oxoglutarate aminotransferase, EC 2.6.1.42, 2.6.1.6, 2.6.1.67
   2-Oxoglutarate + L-Leucine <-> L-Glutamate + 4MOP  (cytosol_0)
   Genes: ACZ81_RS01625

19. L-leucine:NAD+ oxidoreductase(deaminating), EC 1.4.1.9
   H2O + NAD + L-Leucine <-> NADH + NH3 + H+ + 4MOP  (cytosol_0)
   Genes: ACZ81_RS05505

20. L-Valine:NAD+ oxidoreductase(deaminating), EC 1.4.1.-, 1.4.1.23, 1.4.1.9
   H2O + NAD + L-Valine <-> NADH + NH3 + H+ + 3-Methyl-2-oxobutanoate  (cytosol_0)
   Genes: ACZ81_RS05505

21. (S)-3-Hydroxyisobutyryl-CoA hydro-lyase, EC 4.2.1.17
   H2O + Methacrylyl-CoA <-> (S)-3-Hydroxyisobutyryl-CoA  (cytosol_0)
   Genes: ACZ81_RS12490 or ACZ81_RS06160 or ACZ81_RS14040 or ACZ81_RS02650

22. (2S,3S)-3-Hydroxy-2-methylbutanoyl-CoA hydro-liase, EC 4.2.1.17
   2-methyl-3-hydroxy-butyryl-CoA <-> H2O + Tiglyl-CoA  (cytosol_0)
   Genes: ACZ81_RS06160 or ACZ81_RS12490 or ACZ81_RS02650 or ACZ81_RS14040

23. S 2 methylbutanoyl CoA acceptor 2 3 oxidoreductase
   A + (S)-2-Methylbutanoyl-CoA <-> Tiglyl-CoA + AH2  (cytosol_0)
   Genes: ACZ81_RS00445 or ACZ81_RS11295